One subsystem of Lactobacillus plantarum strain 1 (Tjmoutinho/Lactobacillus), a genome-scale metabolic model of Lactiplantibacillus plantarum: 4 reactions and 1 gene.
The model file names no subsystems; reactions are grouped by the subsystem or pathway that their identifiers have in BiGG, VMH, KEGG or MetaCyc, so a group may be only a fragment of its pathway.

1. rxn07312, EC 2.1.1.41
   S-Adenosyl-L-methionine + Cycloartenol <-> S-Adenosyl-homocysteine + H+ + 24-Methylenecycloartanol  (cytosol)
   Genes: 1590_._271_._peg_._1781

2. S-Adenosyl-L-methionine:zymosterol C-methyltransferase, EC 2.1.1.41
   S-Adenosyl-L-methionine + Zymosterol <-> S-Adenosyl-homocysteine + H+ + Fecosterol  (cytosol)
   Genes: 1590_._271_._peg_._1781

3. (S)-2,3-Epoxysqualene mutase (cyclizing, lanosterol-forming), EC 5.4.99.7
   Lanosterol -> Squalene 2,3-oxide  (cytosol)

4. squalene,NADPH:oxygen oxidoreductase (2,3-epoxidizing), EC 1.14.13.132, 1.14.99.7
   H2O + NADP + Squalene 2,3-oxide -> NADPH + O2 + H+ + Supraene  (cytosol)

Subsystem: Steroid biosynthesis